ME_matrix_GlcAer_WT (opencobra/cobratoolbox): Reactions with no subsystem (part 461 of 494)
Organism: an organism or community that the file does not name
61636 reactions.

- 9 RF2_mono + 9 RF3_mono.GDP + 9 Rrf_mono + rib_70_elo2_b3255_9_cplx <-> tl_term_b3255_9_rib_cplx2. tl_term_b3255_9_rib_RF2_1, no gene assigned.
- 9 GTP C10H12N5O14P3 + 18 H2O + tl_term_b3255_9_rib_cplx2 -> 9 EF-G.GDP + 9 EF-Tu.GDP + 9 RF2_mono_inact + 9 RF3_mono.GDP_inact + 9 Rrf_mono_inact + 9 b3255 [aa] + b3255_mRNA_2 + 9 GDP C10H12N5O11P2 + 9 glu1_tRNA + 27 H+ + 27 Phosphate + 9 rib_70. tl_term_b3255_9_rib_RF2_2, no gene assigned.
- 13 RF1_mono + 13 RF3_mono.GDP + 13 Rrf_mono + rib_70_elo2_b3256_13_cplx <-> tl_term_b3256_13_rib_cplx. tl_term_b3256_13_rib1, no gene assigned.
- 13 GTP C10H12N5O14P3 + 26 H2O + tl_term_b3256_13_rib_cplx -> 13 EF-G.GDP + 13 EF-Tu.GDP + 13 RF1_mono_inact + 13 RF3_mono.GDP_inact + 13 Rrf_mono_inact + 13 b3256 [aa] + b3256_mRNA_2 + 13 GDP C10H12N5O11P2 + 39 H+ + 13 lys1_tRNA + 39 Phosphate + 13 rib_70. tl_term_b3256_13_rib2, no gene assigned.
- b3256_mRNA_2 -> b3256_mRNA_1 + b3256_min_slack + b3256_max_slack. b3256_CONV2, no gene assigned.
- 13 RF2_mono + 13 RF3_mono.GDP + 13 Rrf_mono + rib_70_elo2_b3256_13_cplx <-> tl_term_b3256_13_rib_cplx2. tl_term_b3256_13_rib_RF2_1, no gene assigned.
- 13 GTP C10H12N5O14P3 + 26 H2O + tl_term_b3256_13_rib_cplx2 -> 13 EF-G.GDP + 13 EF-Tu.GDP + 13 RF2_mono_inact + 13 RF3_mono.GDP_inact + 13 Rrf_mono_inact + 13 b3256 [aa] + b3256_mRNA_2 + 13 GDP C10H12N5O11P2 + 39 H+ + 13 lys1_tRNA + 39 Phosphate + 13 rib_70. tl_term_b3256_13_rib_RF2_2, no gene assigned.
- RF1_mono + RF3_mono.GDP + Rrf_mono + rib_70_elo2_b3256_1_cplx <-> tl_term_b3256_1_rib_cplx. tl_term_b3256_1_rib1, no gene assigned.
- GTP C10H12N5O14P3 + 2 H2O + tl_term_b3256_1_rib_cplx -> EF-G.GDP + EF-Tu.GDP + RF1_mono_inact + RF3_mono.GDP_inact + Rrf_mono_inact + b3256 [aa] + b3256_mRNA_2 + GDP C10H12N5O11P2 + 3 H+ + lys1_tRNA + 3 Phosphate + rib_70. tl_term_b3256_1_rib2, no gene assigned.
- RF2_mono + RF3_mono.GDP + Rrf_mono + rib_70_elo2_b3256_1_cplx <-> tl_term_b3256_1_rib_cplx2. tl_term_b3256_1_rib_RF2_1, no gene assigned.
- GTP C10H12N5O14P3 + 2 H2O + tl_term_b3256_1_rib_cplx2 -> EF-G.GDP + EF-Tu.GDP + RF2_mono_inact + RF3_mono.GDP_inact + Rrf_mono_inact + b3256 [aa] + b3256_mRNA_2 + GDP C10H12N5O11P2 + 3 H+ + lys1_tRNA + 3 Phosphate + rib_70. tl_term_b3256_1_rib_RF2_2, no gene assigned.
- 26 RF1_mono + 26 RF3_mono.GDP + 26 Rrf_mono + rib_70_elo2_b3256_26_cplx <-> tl_term_b3256_26_rib_cplx. tl_term_b3256_26_rib1, no gene assigned.
- 26 GTP C10H12N5O14P3 + 52 H2O + tl_term_b3256_26_rib_cplx -> 26 EF-G.GDP + 26 EF-Tu.GDP + 26 RF1_mono_inact + 26 RF3_mono.GDP_inact + 26 Rrf_mono_inact + 26 b3256 [aa] + b3256_mRNA_2 + 26 GDP C10H12N5O11P2 + 78 H+ + 26 lys1_tRNA + 78 Phosphate + 26 rib_70. tl_term_b3256_26_rib2, no gene assigned.
- 26 RF2_mono + 26 RF3_mono.GDP + 26 Rrf_mono + rib_70_elo2_b3256_26_cplx <-> tl_term_b3256_26_rib_cplx2. tl_term_b3256_26_rib_RF2_1, no gene assigned.
- 26 GTP C10H12N5O14P3 + 52 H2O + tl_term_b3256_26_rib_cplx2 -> 26 EF-G.GDP + 26 EF-Tu.GDP + 26 RF2_mono_inact + 26 RF3_mono.GDP_inact + 26 Rrf_mono_inact + 26 b3256 [aa] + b3256_mRNA_2 + 26 GDP C10H12N5O11P2 + 78 H+ + 26 lys1_tRNA + 78 Phosphate + 26 rib_70. tl_term_b3256_26_rib_RF2_2, no gene assigned.
- RF1_mono + RF3_mono.GDP + Rrf_mono + rib_70_elo2_b3257_1_cplx <-> tl_term_b3257_1_rib_cplx. tl_term_b3257_1_rib1, no gene assigned.
- GTP C10H12N5O14P3 + 2 H2O + tl_term_b3257_1_rib_cplx -> EF-G.GDP + EF-Tu.GDP + RF1_mono_inact + RF3_mono.GDP_inact + Rrf_mono_inact + ala1_tRNA + b3257 [aa] + b3257_mRNA_2 + GDP C10H12N5O11P2 + 3 H+ + 3 Phosphate + rib_70. tl_term_b3257_1_rib2, no gene assigned.
- b3257_mRNA_2 -> b3257_mRNA_1 + b3257_min_slack + b3257_max_slack. b3257_CONV2, no gene assigned.
- 2 RF1_mono + 2 RF3_mono.GDP + 2 Rrf_mono + rib_70_elo2_b3257_2_cplx <-> tl_term_b3257_2_rib_cplx. tl_term_b3257_2_rib1, no gene assigned.
- 2 GTP C10H12N5O14P3 + 4 H2O + tl_term_b3257_2_rib_cplx -> 2 EF-G.GDP + 2 EF-Tu.GDP + 2 RF1_mono_inact + 2 RF3_mono.GDP_inact + 2 Rrf_mono_inact + 2 ala1_tRNA + 2 b3257 [aa] + b3257_mRNA_2 + 2 GDP C10H12N5O11P2 + 6 H+ + 6 Phosphate + 2 rib_70. tl_term_b3257_2_rib2, no gene assigned.
- 4 RF1_mono + 4 RF3_mono.GDP + 4 Rrf_mono + rib_70_elo2_b3257_4_cplx <-> tl_term_b3257_4_rib_cplx. tl_term_b3257_4_rib1, no gene assigned.
- 4 GTP C10H12N5O14P3 + 8 H2O + tl_term_b3257_4_rib_cplx -> 4 EF-G.GDP + 4 EF-Tu.GDP + 4 RF1_mono_inact + 4 RF3_mono.GDP_inact + 4 Rrf_mono_inact + 4 ala1_tRNA + 4 b3257 [aa] + b3257_mRNA_2 + 4 GDP C10H12N5O11P2 + 12 H+ + 12 Phosphate + 4 rib_70. tl_term_b3257_4_rib2, no gene assigned.
- 14 RF1_mono + 14 RF3_mono.GDP + 14 Rrf_mono + rib_70_elo2_b3258_14_cplx <-> tl_term_b3258_14_rib_cplx. tl_term_b3258_14_rib1, no gene assigned.
- 14 GTP C10H12N5O14P3 + 28 H2O + tl_term_b3258_14_rib_cplx -> 14 EF-G.GDP + 14 EF-Tu.GDP + 14 RF1_mono_inact + 14 RF3_mono.GDP_inact + 14 Rrf_mono_inact + 14 b3258 [aa] + b3258_mRNA_2 + 14 GDP C10H12N5O11P2 + 42 H+ + 14 lys1_tRNA + 42 Phosphate + 14 rib_70. tl_term_b3258_14_rib2, no gene assigned.
- b3258_mRNA_2 -> b3258_mRNA_1 + b3258_min_slack + b3258_max_slack. b3258_CONV2, no gene assigned.
- 14 RF2_mono + 14 RF3_mono.GDP + 14 Rrf_mono + rib_70_elo2_b3258_14_cplx <-> tl_term_b3258_14_rib_cplx2. tl_term_b3258_14_rib_RF2_1, no gene assigned.
- 14 GTP C10H12N5O14P3 + 28 H2O + tl_term_b3258_14_rib_cplx2 -> 14 EF-G.GDP + 14 EF-Tu.GDP + 14 RF2_mono_inact + 14 RF3_mono.GDP_inact + 14 Rrf_mono_inact + 14 b3258 [aa] + b3258_mRNA_2 + 14 GDP C10H12N5O11P2 + 42 H+ + 14 lys1_tRNA + 42 Phosphate + 14 rib_70. tl_term_b3258_14_rib_RF2_2, no gene assigned.
- RF1_mono + RF3_mono.GDP + Rrf_mono + rib_70_elo2_b3258_1_cplx <-> tl_term_b3258_1_rib_cplx. tl_term_b3258_1_rib1, no gene assigned.
- GTP C10H12N5O14P3 + 2 H2O + tl_term_b3258_1_rib_cplx -> EF-G.GDP + EF-Tu.GDP + RF1_mono_inact + RF3_mono.GDP_inact + Rrf_mono_inact + b3258 [aa] + b3258_mRNA_2 + GDP C10H12N5O11P2 + 3 H+ + lys1_tRNA + 3 Phosphate + rib_70. tl_term_b3258_1_rib2, no gene assigned.
- RF2_mono + RF3_mono.GDP + Rrf_mono + rib_70_elo2_b3258_1_cplx <-> tl_term_b3258_1_rib_cplx2. tl_term_b3258_1_rib_RF2_1, no gene assigned.
- GTP C10H12N5O14P3 + 2 H2O + tl_term_b3258_1_rib_cplx2 -> EF-G.GDP + EF-Tu.GDP + RF2_mono_inact + RF3_mono.GDP_inact + Rrf_mono_inact + b3258 [aa] + b3258_mRNA_2 + GDP C10H12N5O11P2 + 3 H+ + lys1_tRNA + 3 Phosphate + rib_70. tl_term_b3258_1_rib_RF2_2, no gene assigned.
- 28 RF1_mono + 28 RF3_mono.GDP + 28 Rrf_mono + rib_70_elo2_b3258_28_cplx <-> tl_term_b3258_28_rib_cplx. tl_term_b3258_28_rib1, no gene assigned.
- 28 GTP C10H12N5O14P3 + 56 H2O + tl_term_b3258_28_rib_cplx -> 28 EF-G.GDP + 28 EF-Tu.GDP + 28 RF1_mono_inact + 28 RF3_mono.GDP_inact + 28 Rrf_mono_inact + 28 b3258 [aa] + b3258_mRNA_2 + 28 GDP C10H12N5O11P2 + 84 H+ + 28 lys1_tRNA + 84 Phosphate + 28 rib_70. tl_term_b3258_28_rib2, no gene assigned.
- 28 RF2_mono + 28 RF3_mono.GDP + 28 Rrf_mono + rib_70_elo2_b3258_28_cplx <-> tl_term_b3258_28_rib_cplx2. tl_term_b3258_28_rib_RF2_1, no gene assigned.
- 28 GTP C10H12N5O14P3 + 56 H2O + tl_term_b3258_28_rib_cplx2 -> 28 EF-G.GDP + 28 EF-Tu.GDP + 28 RF2_mono_inact + 28 RF3_mono.GDP_inact + 28 Rrf_mono_inact + 28 b3258 [aa] + b3258_mRNA_2 + 28 GDP C10H12N5O11P2 + 84 H+ + 28 lys1_tRNA + 84 Phosphate + 28 rib_70. tl_term_b3258_28_rib_RF2_2, no gene assigned.
- 17 RF1_mono + 17 RF3_mono.GDP + 17 Rrf_mono + rib_70_elo2_b3259_17_cplx <-> tl_term_b3259_17_rib_cplx. tl_term_b3259_17_rib1, no gene assigned.
- 17 GTP C10H12N5O14P3 + 34 H2O + tl_term_b3259_17_rib_cplx -> 17 EF-G.GDP + 17 EF-Tu.GDP + 17 RF1_mono_inact + 17 RF3_mono.GDP_inact + 17 Rrf_mono_inact + 17 asn1_tRNA + 17 b3259 [aa] + b3259_mRNA_2 + 17 GDP C10H12N5O11P2 + 51 H+ + 51 Phosphate + 17 rib_70. tl_term_b3259_17_rib2, no gene assigned.
- b3259_mRNA_2 -> b3259_mRNA_1 + b3259_min_slack + b3259_max_slack. b3259_CONV2, no gene assigned.
- 17 RF2_mono + 17 RF3_mono.GDP + 17 Rrf_mono + rib_70_elo2_b3259_17_cplx <-> tl_term_b3259_17_rib_cplx2. tl_term_b3259_17_rib_RF2_1, no gene assigned.
- 17 GTP C10H12N5O14P3 + 34 H2O + tl_term_b3259_17_rib_cplx2 -> 17 EF-G.GDP + 17 EF-Tu.GDP + 17 RF2_mono_inact + 17 RF3_mono.GDP_inact + 17 Rrf_mono_inact + 17 asn1_tRNA + 17 b3259 [aa] + b3259_mRNA_2 + 17 GDP C10H12N5O11P2 + 51 H+ + 51 Phosphate + 17 rib_70. tl_term_b3259_17_rib_RF2_2, no gene assigned.
- RF1_mono + RF3_mono.GDP + Rrf_mono + rib_70_elo2_b3259_1_cplx <-> tl_term_b3259_1_rib_cplx. tl_term_b3259_1_rib1, no gene assigned.
- GTP C10H12N5O14P3 + 2 H2O + tl_term_b3259_1_rib_cplx -> EF-G.GDP + EF-Tu.GDP + RF1_mono_inact + RF3_mono.GDP_inact + Rrf_mono_inact + asn1_tRNA + b3259 [aa] + b3259_mRNA_2 + GDP C10H12N5O11P2 + 3 H+ + 3 Phosphate + rib_70. tl_term_b3259_1_rib2, no gene assigned.
- RF2_mono + RF3_mono.GDP + Rrf_mono + rib_70_elo2_b3259_1_cplx <-> tl_term_b3259_1_rib_cplx2. tl_term_b3259_1_rib_RF2_1, no gene assigned.
- GTP C10H12N5O14P3 + 2 H2O + tl_term_b3259_1_rib_cplx2 -> EF-G.GDP + EF-Tu.GDP + RF2_mono_inact + RF3_mono.GDP_inact + Rrf_mono_inact + asn1_tRNA + b3259 [aa] + b3259_mRNA_2 + GDP C10H12N5O11P2 + 3 H+ + 3 Phosphate + rib_70. tl_term_b3259_1_rib_RF2_2, no gene assigned.
- 8 RF1_mono + 8 RF3_mono.GDP + 8 Rrf_mono + rib_70_elo2_b3259_8_cplx <-> tl_term_b3259_8_rib_cplx. tl_term_b3259_8_rib1, no gene assigned.
- 8 GTP C10H12N5O14P3 + 16 H2O + tl_term_b3259_8_rib_cplx -> 8 EF-G.GDP + 8 EF-Tu.GDP + 8 RF1_mono_inact + 8 RF3_mono.GDP_inact + 8 Rrf_mono_inact + 8 asn1_tRNA + 8 b3259 [aa] + b3259_mRNA_2 + 8 GDP C10H12N5O11P2 + 24 H+ + 24 Phosphate + 8 rib_70. tl_term_b3259_8_rib2, no gene assigned.
- 8 RF2_mono + 8 RF3_mono.GDP + 8 Rrf_mono + rib_70_elo2_b3259_8_cplx <-> tl_term_b3259_8_rib_cplx2. tl_term_b3259_8_rib_RF2_1, no gene assigned.
- 8 GTP C10H12N5O14P3 + 16 H2O + tl_term_b3259_8_rib_cplx2 -> 8 EF-G.GDP + 8 EF-Tu.GDP + 8 RF2_mono_inact + 8 RF3_mono.GDP_inact + 8 Rrf_mono_inact + 8 asn1_tRNA + 8 b3259 [aa] + b3259_mRNA_2 + 8 GDP C10H12N5O11P2 + 24 H+ + 24 Phosphate + 8 rib_70. tl_term_b3259_8_rib_RF2_2, no gene assigned.
- 18 RF1_mono + 18 RF3_mono.GDP + 18 Rrf_mono + rib_70_elo2_b3260_18_cplx <-> tl_term_b3260_18_rib_cplx. tl_term_b3260_18_rib1, no gene assigned.
- 18 GTP C10H12N5O14P3 + 36 H2O + tl_term_b3260_18_rib_cplx -> 18 EF-G.GDP + 18 EF-Tu.GDP + 18 RF1_mono_inact + 18 RF3_mono.GDP_inact + 18 Rrf_mono_inact + 18 ala1_tRNA + 18 b3260 [aa] + b3260_mRNA_2 + 18 GDP C10H12N5O11P2 + 54 H+ + 54 Phosphate + 18 rib_70. tl_term_b3260_18_rib2, no gene assigned.
- b3260_mRNA_2 -> b3260_mRNA_1 + b3260_min_slack + b3260_max_slack. b3260_CONV2, no gene assigned.
- 18 RF2_mono + 18 RF3_mono.GDP + 18 Rrf_mono + rib_70_elo2_b3260_18_cplx <-> tl_term_b3260_18_rib_cplx2. tl_term_b3260_18_rib_RF2_1, no gene assigned.
- 18 GTP C10H12N5O14P3 + 36 H2O + tl_term_b3260_18_rib_cplx2 -> 18 EF-G.GDP + 18 EF-Tu.GDP + 18 RF2_mono_inact + 18 RF3_mono.GDP_inact + 18 Rrf_mono_inact + 18 ala1_tRNA + 18 b3260 [aa] + b3260_mRNA_2 + 18 GDP C10H12N5O11P2 + 54 H+ + 54 Phosphate + 18 rib_70. tl_term_b3260_18_rib_RF2_2, no gene assigned.
- RF1_mono + RF3_mono.GDP + Rrf_mono + rib_70_elo2_b3260_1_cplx <-> tl_term_b3260_1_rib_cplx. tl_term_b3260_1_rib1, no gene assigned.
- GTP C10H12N5O14P3 + 2 H2O + tl_term_b3260_1_rib_cplx -> EF-G.GDP + EF-Tu.GDP + RF1_mono_inact + RF3_mono.GDP_inact + Rrf_mono_inact + ala1_tRNA + b3260 [aa] + b3260_mRNA_2 + GDP C10H12N5O11P2 + 3 H+ + 3 Phosphate + rib_70. tl_term_b3260_1_rib2, no gene assigned.
- RF2_mono + RF3_mono.GDP + Rrf_mono + rib_70_elo2_b3260_1_cplx <-> tl_term_b3260_1_rib_cplx2. tl_term_b3260_1_rib_RF2_1, no gene assigned.
- GTP C10H12N5O14P3 + 2 H2O + tl_term_b3260_1_rib_cplx2 -> EF-G.GDP + EF-Tu.GDP + RF2_mono_inact + RF3_mono.GDP_inact + Rrf_mono_inact + ala1_tRNA + b3260 [aa] + b3260_mRNA_2 + GDP C10H12N5O11P2 + 3 H+ + 3 Phosphate + rib_70. tl_term_b3260_1_rib_RF2_2, no gene assigned.
- 9 RF1_mono + 9 RF3_mono.GDP + 9 Rrf_mono + rib_70_elo2_b3260_9_cplx <-> tl_term_b3260_9_rib_cplx. tl_term_b3260_9_rib1, no gene assigned.
- 9 GTP C10H12N5O14P3 + 18 H2O + tl_term_b3260_9_rib_cplx -> 9 EF-G.GDP + 9 EF-Tu.GDP + 9 RF1_mono_inact + 9 RF3_mono.GDP_inact + 9 Rrf_mono_inact + 9 ala1_tRNA + 9 b3260 [aa] + b3260_mRNA_2 + 9 GDP C10H12N5O11P2 + 27 H+ + 27 Phosphate + 9 rib_70. tl_term_b3260_9_rib2, no gene assigned.
- 9 RF2_mono + 9 RF3_mono.GDP + 9 Rrf_mono + rib_70_elo2_b3260_9_cplx <-> tl_term_b3260_9_rib_cplx2. tl_term_b3260_9_rib_RF2_1, no gene assigned.
- 9 GTP C10H12N5O14P3 + 18 H2O + tl_term_b3260_9_rib_cplx2 -> 9 EF-G.GDP + 9 EF-Tu.GDP + 9 RF2_mono_inact + 9 RF3_mono.GDP_inact + 9 Rrf_mono_inact + 9 ala1_tRNA + 9 b3260 [aa] + b3260_mRNA_2 + 9 GDP C10H12N5O11P2 + 27 H+ + 27 Phosphate + 9 rib_70. tl_term_b3260_9_rib_RF2_2, no gene assigned.
- RF1_mono + RF3_mono.GDP + Rrf_mono + rib_70_elo2_b3261_1_cplx <-> tl_term_b3261_1_rib_cplx. tl_term_b3261_1_rib1, no gene assigned.
- GTP C10H12N5O14P3 + 2 H2O + tl_term_b3261_1_rib_cplx -> EF-G.GDP + EF-Tu.GDP + RF1_mono_inact + RF3_mono.GDP_inact + Rrf_mono_inact + asn1_tRNA + b3261 [aa] + b3261_mRNA_2 + GDP C10H12N5O11P2 + 3 H+ + 3 Phosphate + rib_70. tl_term_b3261_1_rib2, no gene assigned.
- b3261_mRNA_2 -> b3261_mRNA_1 + b3261_min_slack + b3261_max_slack. b3261_CONV2, no gene assigned.
- RF2_mono + RF3_mono.GDP + Rrf_mono + rib_70_elo2_b3261_1_cplx <-> tl_term_b3261_1_rib_cplx2. tl_term_b3261_1_rib_RF2_1, no gene assigned.
- GTP C10H12N5O14P3 + 2 H2O + tl_term_b3261_1_rib_cplx2 -> EF-G.GDP + EF-Tu.GDP + RF2_mono_inact + RF3_mono.GDP_inact + Rrf_mono_inact + asn1_tRNA + b3261 [aa] + b3261_mRNA_2 + GDP C10H12N5O11P2 + 3 H+ + 3 Phosphate + rib_70. tl_term_b3261_1_rib_RF2_2, no gene assigned.
- 2 RF1_mono + 2 RF3_mono.GDP + 2 Rrf_mono + rib_70_elo2_b3261_2_cplx <-> tl_term_b3261_2_rib_cplx. tl_term_b3261_2_rib1, no gene assigned.
- 2 GTP C10H12N5O14P3 + 4 H2O + tl_term_b3261_2_rib_cplx -> 2 EF-G.GDP + 2 EF-Tu.GDP + 2 RF1_mono_inact + 2 RF3_mono.GDP_inact + 2 Rrf_mono_inact + 2 asn1_tRNA + 2 b3261 [aa] + b3261_mRNA_2 + 2 GDP C10H12N5O11P2 + 6 H+ + 6 Phosphate + 2 rib_70. tl_term_b3261_2_rib2, no gene assigned.
- 2 RF2_mono + 2 RF3_mono.GDP + 2 Rrf_mono + rib_70_elo2_b3261_2_cplx <-> tl_term_b3261_2_rib_cplx2. tl_term_b3261_2_rib_RF2_1, no gene assigned.
- 2 GTP C10H12N5O14P3 + 4 H2O + tl_term_b3261_2_rib_cplx2 -> 2 EF-G.GDP + 2 EF-Tu.GDP + 2 RF2_mono_inact + 2 RF3_mono.GDP_inact + 2 Rrf_mono_inact + 2 asn1_tRNA + 2 b3261 [aa] + b3261_mRNA_2 + 2 GDP C10H12N5O11P2 + 6 H+ + 6 Phosphate + 2 rib_70. tl_term_b3261_2_rib_RF2_2, no gene assigned.
- 5 RF1_mono + 5 RF3_mono.GDP + 5 Rrf_mono + rib_70_elo2_b3261_5_cplx <-> tl_term_b3261_5_rib_cplx. tl_term_b3261_5_rib1, no gene assigned.
- 5 GTP C10H12N5O14P3 + 10 H2O + tl_term_b3261_5_rib_cplx -> 5 EF-G.GDP + 5 EF-Tu.GDP + 5 RF1_mono_inact + 5 RF3_mono.GDP_inact + 5 Rrf_mono_inact + 5 asn1_tRNA + 5 b3261 [aa] + b3261_mRNA_2 + 5 GDP C10H12N5O11P2 + 15 H+ + 15 Phosphate + 5 rib_70. tl_term_b3261_5_rib2, no gene assigned.
- 5 RF2_mono + 5 RF3_mono.GDP + 5 Rrf_mono + rib_70_elo2_b3261_5_cplx <-> tl_term_b3261_5_rib_cplx2. tl_term_b3261_5_rib_RF2_1, no gene assigned.
- 5 GTP C10H12N5O14P3 + 10 H2O + tl_term_b3261_5_rib_cplx2 -> 5 EF-G.GDP + 5 EF-Tu.GDP + 5 RF2_mono_inact + 5 RF3_mono.GDP_inact + 5 Rrf_mono_inact + 5 asn1_tRNA + 5 b3261 [aa] + b3261_mRNA_2 + 5 GDP C10H12N5O11P2 + 15 H+ + 15 Phosphate + 5 rib_70. tl_term_b3261_5_rib_RF2_2, no gene assigned.
- 11 RF1_mono + 11 RF3_mono.GDP + 11 Rrf_mono + rib_70_elo2_b3265_11_cplx <-> tl_term_b3265_11_rib_cplx. tl_term_b3265_11_rib1, no gene assigned.
- 11 GTP C10H12N5O14P3 + 22 H2O + tl_term_b3265_11_rib_cplx -> 11 EF-G.GDP + 11 EF-Tu.GDP + 11 RF1_mono_inact + 11 RF3_mono.GDP_inact + 11 Rrf_mono_inact + 11 b3265 [aa] + b3265_mRNA_2 + 11 GDP C10H12N5O11P2 + 33 H+ + 11 lys1_tRNA + 33 Phosphate + 11 rib_70. tl_term_b3265_11_rib2, no gene assigned.
- b3265_mRNA_2 -> b3265_mRNA_1 + b3265_min_slack + b3265_max_slack. b3265_CONV2, no gene assigned.
- 11 RF2_mono + 11 RF3_mono.GDP + 11 Rrf_mono + rib_70_elo2_b3265_11_cplx <-> tl_term_b3265_11_rib_cplx2. tl_term_b3265_11_rib_RF2_1, no gene assigned.
- 11 GTP C10H12N5O14P3 + 22 H2O + tl_term_b3265_11_rib_cplx2 -> 11 EF-G.GDP + 11 EF-Tu.GDP + 11 RF2_mono_inact + 11 RF3_mono.GDP_inact + 11 Rrf_mono_inact + 11 b3265 [aa] + b3265_mRNA_2 + 11 GDP C10H12N5O11P2 + 33 H+ + 11 lys1_tRNA + 33 Phosphate + 11 rib_70. tl_term_b3265_11_rib_RF2_2, no gene assigned.
- RF1_mono + RF3_mono.GDP + Rrf_mono + rib_70_elo2_b3265_1_cplx <-> tl_term_b3265_1_rib_cplx. tl_term_b3265_1_rib1, no gene assigned.
- GTP C10H12N5O14P3 + 2 H2O + tl_term_b3265_1_rib_cplx -> EF-G.GDP + EF-Tu.GDP + RF1_mono_inact + RF3_mono.GDP_inact + Rrf_mono_inact + b3265 [aa] + b3265_mRNA_2 + GDP C10H12N5O11P2 + 3 H+ + lys1_tRNA + 3 Phosphate + rib_70. tl_term_b3265_1_rib2, no gene assigned.
- RF2_mono + RF3_mono.GDP + Rrf_mono + rib_70_elo2_b3265_1_cplx <-> tl_term_b3265_1_rib_cplx2. tl_term_b3265_1_rib_RF2_1, no gene assigned.
- GTP C10H12N5O14P3 + 2 H2O + tl_term_b3265_1_rib_cplx2 -> EF-G.GDP + EF-Tu.GDP + RF2_mono_inact + RF3_mono.GDP_inact + Rrf_mono_inact + b3265 [aa] + b3265_mRNA_2 + GDP C10H12N5O11P2 + 3 H+ + lys1_tRNA + 3 Phosphate + rib_70. tl_term_b3265_1_rib_RF2_2, no gene assigned.
- 22 RF1_mono + 22 RF3_mono.GDP + 22 Rrf_mono + rib_70_elo2_b3265_22_cplx <-> tl_term_b3265_22_rib_cplx. tl_term_b3265_22_rib1, no gene assigned.
- 22 GTP C10H12N5O14P3 + 44 H2O + tl_term_b3265_22_rib_cplx -> 22 EF-G.GDP + 22 EF-Tu.GDP + 22 RF1_mono_inact + 22 RF3_mono.GDP_inact + 22 Rrf_mono_inact + 22 b3265 [aa] + b3265_mRNA_2 + 22 GDP C10H12N5O11P2 + 66 H+ + 22 lys1_tRNA + 66 Phosphate + 22 rib_70. tl_term_b3265_22_rib2, no gene assigned.
- 22 RF2_mono + 22 RF3_mono.GDP + 22 Rrf_mono + rib_70_elo2_b3265_22_cplx <-> tl_term_b3265_22_rib_cplx2. tl_term_b3265_22_rib_RF2_1, no gene assigned.
- 22 GTP C10H12N5O14P3 + 44 H2O + tl_term_b3265_22_rib_cplx2 -> 22 EF-G.GDP + 22 EF-Tu.GDP + 22 RF2_mono_inact + 22 RF3_mono.GDP_inact + 22 Rrf_mono_inact + 22 b3265 [aa] + b3265_mRNA_2 + 22 GDP C10H12N5O11P2 + 66 H+ + 22 lys1_tRNA + 66 Phosphate + 22 rib_70. tl_term_b3265_22_rib_RF2_2, no gene assigned.
- RF1_mono + RF3_mono.GDP + Rrf_mono + rib_70_elo2_b3266_1_cplx <-> tl_term_b3266_1_rib_cplx. tl_term_b3266_1_rib1, no gene assigned.
- GTP C10H12N5O14P3 + 2 H2O + tl_term_b3266_1_rib_cplx -> EF-G.GDP + EF-Tu.GDP + RF1_mono_inact + RF3_mono.GDP_inact + Rrf_mono_inact + b3266 [aa] + b3266_mRNA_2 + GDP C10H12N5O11P2 + glyT_tRNA + 3 H+ + 3 Phosphate + rib_70. tl_term_b3266_1_rib2, no gene assigned.
- b3266_mRNA_2 -> b3266_mRNA_1 + b3266_min_slack + b3266_max_slack. b3266_CONV2, no gene assigned.
- RF2_mono + RF3_mono.GDP + Rrf_mono + rib_70_elo2_b3266_1_cplx <-> tl_term_b3266_1_rib_cplx2. tl_term_b3266_1_rib_RF2_1, no gene assigned.
- GTP C10H12N5O14P3 + 2 H2O + tl_term_b3266_1_rib_cplx2 -> EF-G.GDP + EF-Tu.GDP + RF2_mono_inact + RF3_mono.GDP_inact + Rrf_mono_inact + b3266 [aa] + b3266_mRNA_2 + GDP C10H12N5O11P2 + glyT_tRNA + 3 H+ + 3 Phosphate + rib_70. tl_term_b3266_1_rib_RF2_2, no gene assigned.
- 30 RF1_mono + 30 RF3_mono.GDP + 30 Rrf_mono + rib_70_elo2_b3266_30_cplx <-> tl_term_b3266_30_rib_cplx. tl_term_b3266_30_rib1, no gene assigned.
- 30 GTP C10H12N5O14P3 + 60 H2O + tl_term_b3266_30_rib_cplx -> 30 EF-G.GDP + 30 EF-Tu.GDP + 30 RF1_mono_inact + 30 RF3_mono.GDP_inact + 30 Rrf_mono_inact + 30 b3266 [aa] + b3266_mRNA_2 + 30 GDP C10H12N5O11P2 + 30 glyT_tRNA + 90 H+ + 90 Phosphate + 30 rib_70. tl_term_b3266_30_rib2, no gene assigned.
- 30 RF2_mono + 30 RF3_mono.GDP + 30 Rrf_mono + rib_70_elo2_b3266_30_cplx <-> tl_term_b3266_30_rib_cplx2. tl_term_b3266_30_rib_RF2_1, no gene assigned.
- 30 GTP C10H12N5O14P3 + 60 H2O + tl_term_b3266_30_rib_cplx2 -> 30 EF-G.GDP + 30 EF-Tu.GDP + 30 RF2_mono_inact + 30 RF3_mono.GDP_inact + 30 Rrf_mono_inact + 30 b3266 [aa] + b3266_mRNA_2 + 30 GDP C10H12N5O11P2 + 30 glyT_tRNA + 90 H+ + 90 Phosphate + 30 rib_70. tl_term_b3266_30_rib_RF2_2, no gene assigned.
- 60 RF1_mono + 60 RF3_mono.GDP + 60 Rrf_mono + rib_70_elo2_b3266_60_cplx <-> tl_term_b3266_60_rib_cplx. tl_term_b3266_60_rib1, no gene assigned.
- 60 GTP C10H12N5O14P3 + 120 H2O + tl_term_b3266_60_rib_cplx -> 60 EF-G.GDP + 60 EF-Tu.GDP + 60 RF1_mono_inact + 60 RF3_mono.GDP_inact + 60 Rrf_mono_inact + 60 b3266 [aa] + b3266_mRNA_2 + 60 GDP C10H12N5O11P2 + 60 glyT_tRNA + 180 H+ + 180 Phosphate + 60 rib_70. tl_term_b3266_60_rib2, no gene assigned.
- 60 RF2_mono + 60 RF3_mono.GDP + 60 Rrf_mono + rib_70_elo2_b3266_60_cplx <-> tl_term_b3266_60_rib_cplx2. tl_term_b3266_60_rib_RF2_1, no gene assigned.
- 60 GTP C10H12N5O14P3 + 120 H2O + tl_term_b3266_60_rib_cplx2 -> 60 EF-G.GDP + 60 EF-Tu.GDP + 60 RF2_mono_inact + 60 RF3_mono.GDP_inact + 60 Rrf_mono_inact + 60 b3266 [aa] + b3266_mRNA_2 + 60 GDP C10H12N5O11P2 + 60 glyT_tRNA + 180 H+ + 180 Phosphate + 60 rib_70. tl_term_b3266_60_rib_RF2_2, no gene assigned.
- RF1_mono + RF3_mono.GDP + Rrf_mono + rib_70_elo2_b3280_1_cplx <-> tl_term_b3280_1_rib_cplx. tl_term_b3280_1_rib1, no gene assigned.
- GTP C10H12N5O14P3 + 2 H2O + tl_term_b3280_1_rib_cplx -> EF-G.GDP + EF-Tu.GDP + RF1_mono_inact + RF3_mono.GDP_inact + Rrf_mono_inact + b3280 [aa] + b3280_mRNA_2 + GDP C10H12N5O11P2 + 3 H+ + 3 Phosphate + proL_tRNA + rib_70. tl_term_b3280_1_rib2, no gene assigned.
- b3280_mRNA_2 -> b3280_mRNA_1 + b3280_min_slack + b3280_max_slack. b3280_CONV2, no gene assigned.
- 2 RF1_mono + 2 RF3_mono.GDP + 2 Rrf_mono + rib_70_elo2_b3280_2_cplx <-> tl_term_b3280_2_rib_cplx. tl_term_b3280_2_rib1, no gene assigned.
- 2 GTP C10H12N5O14P3 + 4 H2O + tl_term_b3280_2_rib_cplx -> 2 EF-G.GDP + 2 EF-Tu.GDP + 2 RF1_mono_inact + 2 RF3_mono.GDP_inact + 2 Rrf_mono_inact + 2 b3280 [aa] + b3280_mRNA_2 + 2 GDP C10H12N5O11P2 + 6 H+ + 6 Phosphate + 2 proL_tRNA + 2 rib_70. tl_term_b3280_2_rib2, no gene assigned.
- 5 RF1_mono + 5 RF3_mono.GDP + 5 Rrf_mono + rib_70_elo2_b3280_5_cplx <-> tl_term_b3280_5_rib_cplx. tl_term_b3280_5_rib1, no gene assigned.
- 5 GTP C10H12N5O14P3 + 10 H2O + tl_term_b3280_5_rib_cplx -> 5 EF-G.GDP + 5 EF-Tu.GDP + 5 RF1_mono_inact + 5 RF3_mono.GDP_inact + 5 Rrf_mono_inact + 5 b3280 [aa] + b3280_mRNA_2 + 5 GDP C10H12N5O11P2 + 15 H+ + 15 Phosphate + 5 proL_tRNA + 5 rib_70. tl_term_b3280_5_rib2, no gene assigned.
- 16 RF1_mono + 16 RF3_mono.GDP + 16 Rrf_mono + rib_70_elo2_b3281_16_cplx <-> tl_term_b3281_16_rib_cplx. tl_term_b3281_16_rib1, no gene assigned.
- 16 GTP C10H12N5O14P3 + 32 H2O + tl_term_b3281_16_rib_cplx -> 16 EF-G.GDP + 16 EF-Tu.GDP + 16 RF1_mono_inact + 16 RF3_mono.GDP_inact + 16 Rrf_mono_inact + 16 ala1_tRNA + 16 b3281 [aa] + b3281_mRNA_2 + 16 GDP C10H12N5O11P2 + 48 H+ + 48 Phosphate + 16 rib_70. tl_term_b3281_16_rib2, no gene assigned.
- b3281_mRNA_2 -> b3281_mRNA_1 + b3281_min_slack + b3281_max_slack. b3281_CONV2, no gene assigned.
- RF1_mono + RF3_mono.GDP + Rrf_mono + rib_70_elo2_b3281_1_cplx <-> tl_term_b3281_1_rib_cplx. tl_term_b3281_1_rib1, no gene assigned.
- GTP C10H12N5O14P3 + 2 H2O + tl_term_b3281_1_rib_cplx -> EF-G.GDP + EF-Tu.GDP + RF1_mono_inact + RF3_mono.GDP_inact + Rrf_mono_inact + ala1_tRNA + b3281 [aa] + b3281_mRNA_2 + GDP C10H12N5O11P2 + 3 H+ + 3 Phosphate + rib_70. tl_term_b3281_1_rib2, no gene assigned.
- 8 RF1_mono + 8 RF3_mono.GDP + 8 Rrf_mono + rib_70_elo2_b3281_8_cplx <-> tl_term_b3281_8_rib_cplx. tl_term_b3281_8_rib1, no gene assigned.
- 8 GTP C10H12N5O14P3 + 16 H2O + tl_term_b3281_8_rib_cplx -> 8 EF-G.GDP + 8 EF-Tu.GDP + 8 RF1_mono_inact + 8 RF3_mono.GDP_inact + 8 Rrf_mono_inact + 8 ala1_tRNA + 8 b3281 [aa] + b3281_mRNA_2 + 8 GDP C10H12N5O11P2 + 24 H+ + 24 Phosphate + 8 rib_70. tl_term_b3281_8_rib2, no gene assigned.
- 11 RF1_mono + 11 RF3_mono.GDP + 11 Rrf_mono + rib_70_elo2_b3282_11_cplx <-> tl_term_b3282_11_rib_cplx. tl_term_b3282_11_rib1, no gene assigned.
- 11 GTP C10H12N5O14P3 + 22 H2O + tl_term_b3282_11_rib_cplx -> 11 EF-G.GDP + 11 EF-Tu.GDP + 11 RF1_mono_inact + 11 RF3_mono.GDP_inact + 11 Rrf_mono_inact + 11 b3282 [aa] + b3282_mRNA_2 + 11 GDP C10H12N5O11P2 + 11 glyU_tRNA + 33 H+ + 33 Phosphate + 11 rib_70. tl_term_b3282_11_rib2, no gene assigned.
- b3282_mRNA_2 -> b3282_mRNA_1 + b3282_min_slack + b3282_max_slack. b3282_CONV2, no gene assigned.
- 11 RF2_mono + 11 RF3_mono.GDP + 11 Rrf_mono + rib_70_elo2_b3282_11_cplx <-> tl_term_b3282_11_rib_cplx2. tl_term_b3282_11_rib_RF2_1, no gene assigned.
- 11 GTP C10H12N5O14P3 + 22 H2O + tl_term_b3282_11_rib_cplx2 -> 11 EF-G.GDP + 11 EF-Tu.GDP + 11 RF2_mono_inact + 11 RF3_mono.GDP_inact + 11 Rrf_mono_inact + 11 b3282 [aa] + b3282_mRNA_2 + 11 GDP C10H12N5O11P2 + 11 glyU_tRNA + 33 H+ + 33 Phosphate + 11 rib_70. tl_term_b3282_11_rib_RF2_2, no gene assigned.
- RF1_mono + RF3_mono.GDP + Rrf_mono + rib_70_elo2_b3282_1_cplx <-> tl_term_b3282_1_rib_cplx. tl_term_b3282_1_rib1, no gene assigned.
- GTP C10H12N5O14P3 + 2 H2O + tl_term_b3282_1_rib_cplx -> EF-G.GDP + EF-Tu.GDP + RF1_mono_inact + RF3_mono.GDP_inact + Rrf_mono_inact + b3282 [aa] + b3282_mRNA_2 + GDP C10H12N5O11P2 + glyU_tRNA + 3 H+ + 3 Phosphate + rib_70. tl_term_b3282_1_rib2, no gene assigned.
- RF2_mono + RF3_mono.GDP + Rrf_mono + rib_70_elo2_b3282_1_cplx <-> tl_term_b3282_1_rib_cplx2. tl_term_b3282_1_rib_RF2_1, no gene assigned.
- GTP C10H12N5O14P3 + 2 H2O + tl_term_b3282_1_rib_cplx2 -> EF-G.GDP + EF-Tu.GDP + RF2_mono_inact + RF3_mono.GDP_inact + Rrf_mono_inact + b3282 [aa] + b3282_mRNA_2 + GDP C10H12N5O11P2 + glyU_tRNA + 3 H+ + 3 Phosphate + rib_70. tl_term_b3282_1_rib_RF2_2, no gene assigned.
- 5 RF1_mono + 5 RF3_mono.GDP + 5 Rrf_mono + rib_70_elo2_b3282_5_cplx <-> tl_term_b3282_5_rib_cplx. tl_term_b3282_5_rib1, no gene assigned.
- 5 GTP C10H12N5O14P3 + 10 H2O + tl_term_b3282_5_rib_cplx -> 5 EF-G.GDP + 5 EF-Tu.GDP + 5 RF1_mono_inact + 5 RF3_mono.GDP_inact + 5 Rrf_mono_inact + 5 b3282 [aa] + b3282_mRNA_2 + 5 GDP C10H12N5O11P2 + 5 glyU_tRNA + 15 H+ + 15 Phosphate + 5 rib_70. tl_term_b3282_5_rib2, no gene assigned.
- 5 RF2_mono + 5 RF3_mono.GDP + 5 Rrf_mono + rib_70_elo2_b3282_5_cplx <-> tl_term_b3282_5_rib_cplx2. tl_term_b3282_5_rib_RF2_1, no gene assigned.
- 5 GTP C10H12N5O14P3 + 10 H2O + tl_term_b3282_5_rib_cplx2 -> 5 EF-G.GDP + 5 EF-Tu.GDP + 5 RF2_mono_inact + 5 RF3_mono.GDP_inact + 5 Rrf_mono_inact + 5 b3282 [aa] + b3282_mRNA_2 + 5 GDP C10H12N5O11P2 + 5 glyU_tRNA + 15 H+ + 15 Phosphate + 5 rib_70. tl_term_b3282_5_rib_RF2_2, no gene assigned.
- 10 RF1_mono + 10 RF3_mono.GDP + 10 Rrf_mono + rib_70_elo2_b3283_10_cplx <-> tl_term_b3283_10_rib_cplx. tl_term_b3283_10_rib1, no gene assigned.
- 10 GTP C10H12N5O14P3 + 20 H2O + tl_term_b3283_10_rib_cplx -> 10 EF-G.GDP + 10 EF-Tu.GDP + 10 RF1_mono_inact + 10 RF3_mono.GDP_inact + 10 Rrf_mono_inact + 10 b3283 [aa] + b3283_mRNA_2 + 10 GDP C10H12N5O11P2 + 10 glu1_tRNA + 30 H+ + 30 Phosphate + 10 rib_70. tl_term_b3283_10_rib2, no gene assigned.
- b3283_mRNA_2 -> b3283_mRNA_1 + b3283_min_slack + b3283_max_slack. b3283_CONV2, no gene assigned.
- 10 RF2_mono + 10 RF3_mono.GDP + 10 Rrf_mono + rib_70_elo2_b3283_10_cplx <-> tl_term_b3283_10_rib_cplx2. tl_term_b3283_10_rib_RF2_1, no gene assigned.
- 10 GTP C10H12N5O14P3 + 20 H2O + tl_term_b3283_10_rib_cplx2 -> 10 EF-G.GDP + 10 EF-Tu.GDP + 10 RF2_mono_inact + 10 RF3_mono.GDP_inact + 10 Rrf_mono_inact + 10 b3283 [aa] + b3283_mRNA_2 + 10 GDP C10H12N5O11P2 + 10 glu1_tRNA + 30 H+ + 30 Phosphate + 10 rib_70. tl_term_b3283_10_rib_RF2_2, no gene assigned.
- RF1_mono + RF3_mono.GDP + Rrf_mono + rib_70_elo2_b3283_1_cplx <-> tl_term_b3283_1_rib_cplx. tl_term_b3283_1_rib1, no gene assigned.
- GTP C10H12N5O14P3 + 2 H2O + tl_term_b3283_1_rib_cplx -> EF-G.GDP + EF-Tu.GDP + RF1_mono_inact + RF3_mono.GDP_inact + Rrf_mono_inact + b3283 [aa] + b3283_mRNA_2 + GDP C10H12N5O11P2 + glu1_tRNA + 3 H+ + 3 Phosphate + rib_70. tl_term_b3283_1_rib2, no gene assigned.
- RF2_mono + RF3_mono.GDP + Rrf_mono + rib_70_elo2_b3283_1_cplx <-> tl_term_b3283_1_rib_cplx2. tl_term_b3283_1_rib_RF2_1, no gene assigned.
- GTP C10H12N5O14P3 + 2 H2O + tl_term_b3283_1_rib_cplx2 -> EF-G.GDP + EF-Tu.GDP + RF2_mono_inact + RF3_mono.GDP_inact + Rrf_mono_inact + b3283 [aa] + b3283_mRNA_2 + GDP C10H12N5O11P2 + glu1_tRNA + 3 H+ + 3 Phosphate + rib_70. tl_term_b3283_1_rib_RF2_2, no gene assigned.
- 5 RF1_mono + 5 RF3_mono.GDP + 5 Rrf_mono + rib_70_elo2_b3283_5_cplx <-> tl_term_b3283_5_rib_cplx. tl_term_b3283_5_rib1, no gene assigned.
- 5 GTP C10H12N5O14P3 + 10 H2O + tl_term_b3283_5_rib_cplx -> 5 EF-G.GDP + 5 EF-Tu.GDP + 5 RF1_mono_inact + 5 RF3_mono.GDP_inact + 5 Rrf_mono_inact + 5 b3283 [aa] + b3283_mRNA_2 + 5 GDP C10H12N5O11P2 + 5 glu1_tRNA + 15 H+ + 15 Phosphate + 5 rib_70. tl_term_b3283_5_rib2, no gene assigned.
- 5 RF2_mono + 5 RF3_mono.GDP + 5 Rrf_mono + rib_70_elo2_b3283_5_cplx <-> tl_term_b3283_5_rib_cplx2. tl_term_b3283_5_rib_RF2_1, no gene assigned.
- 5 GTP C10H12N5O14P3 + 10 H2O + tl_term_b3283_5_rib_cplx2 -> 5 EF-G.GDP + 5 EF-Tu.GDP + 5 RF2_mono_inact + 5 RF3_mono.GDP_inact + 5 Rrf_mono_inact + 5 b3283 [aa] + b3283_mRNA_2 + 5 GDP C10H12N5O11P2 + 5 glu1_tRNA + 15 H+ + 15 Phosphate + 5 rib_70. tl_term_b3283_5_rib_RF2_2, no gene assigned.
- RF1_mono + RF3_mono.GDP + Rrf_mono + rib_70_elo2_b3287_1_cplx <-> tl_term_b3287_1_rib_cplx. tl_term_b3287_1_rib1, no gene assigned.
- GTP C10H12N5O14P3 + 2 H2O + tl_term_b3287_1_rib_cplx -> EF-G.GDP + EF-Tu.GDP + RF1_mono_inact + RF3_mono.GDP_inact + Rrf_mono_inact + ala1_tRNA + b3287 [aa] + b3287_mRNA_2 + GDP C10H12N5O11P2 + 3 H+ + 3 Phosphate + rib_70. tl_term_b3287_1_rib2, no gene assigned.
- b3287_mRNA_2 -> b3287_mRNA_1 + b3287_min_slack + b3287_max_slack. b3287_CONV2, no gene assigned.
- RF2_mono + RF3_mono.GDP + Rrf_mono + rib_70_elo2_b3287_1_cplx <-> tl_term_b3287_1_rib_cplx2. tl_term_b3287_1_rib_RF2_1, no gene assigned.
- GTP C10H12N5O14P3 + 2 H2O + tl_term_b3287_1_rib_cplx2 -> EF-G.GDP + EF-Tu.GDP + RF2_mono_inact + RF3_mono.GDP_inact + Rrf_mono_inact + ala1_tRNA + b3287 [aa] + b3287_mRNA_2 + GDP C10H12N5O11P2 + 3 H+ + 3 Phosphate + rib_70. tl_term_b3287_1_rib_RF2_2, no gene assigned.
- 4 RF1_mono + 4 RF3_mono.GDP + 4 Rrf_mono + rib_70_elo2_b3287_4_cplx <-> tl_term_b3287_4_rib_cplx. tl_term_b3287_4_rib1, no gene assigned.
- 4 GTP C10H12N5O14P3 + 8 H2O + tl_term_b3287_4_rib_cplx -> 4 EF-G.GDP + 4 EF-Tu.GDP + 4 RF1_mono_inact + 4 RF3_mono.GDP_inact + 4 Rrf_mono_inact + 4 ala1_tRNA + 4 b3287 [aa] + b3287_mRNA_2 + 4 GDP C10H12N5O11P2 + 12 H+ + 12 Phosphate + 4 rib_70. tl_term_b3287_4_rib2, no gene assigned.
- 4 RF2_mono + 4 RF3_mono.GDP + 4 Rrf_mono + rib_70_elo2_b3287_4_cplx <-> tl_term_b3287_4_rib_cplx2. tl_term_b3287_4_rib_RF2_1, no gene assigned.
- 4 GTP C10H12N5O14P3 + 8 H2O + tl_term_b3287_4_rib_cplx2 -> 4 EF-G.GDP + 4 EF-Tu.GDP + 4 RF2_mono_inact + 4 RF3_mono.GDP_inact + 4 Rrf_mono_inact + 4 ala1_tRNA + 4 b3287 [aa] + b3287_mRNA_2 + 4 GDP C10H12N5O11P2 + 12 H+ + 12 Phosphate + 4 rib_70. tl_term_b3287_4_rib_RF2_2, no gene assigned.
- 9 RF1_mono + 9 RF3_mono.GDP + 9 Rrf_mono + rib_70_elo2_b3287_9_cplx <-> tl_term_b3287_9_rib_cplx. tl_term_b3287_9_rib1, no gene assigned.
- 9 GTP C10H12N5O14P3 + 18 H2O + tl_term_b3287_9_rib_cplx -> 9 EF-G.GDP + 9 EF-Tu.GDP + 9 RF1_mono_inact + 9 RF3_mono.GDP_inact + 9 Rrf_mono_inact + 9 ala1_tRNA + 9 b3287 [aa] + b3287_mRNA_2 + 9 GDP C10H12N5O11P2 + 27 H+ + 27 Phosphate + 9 rib_70. tl_term_b3287_9_rib2, no gene assigned.
- 9 RF2_mono + 9 RF3_mono.GDP + 9 Rrf_mono + rib_70_elo2_b3287_9_cplx <-> tl_term_b3287_9_rib_cplx2. tl_term_b3287_9_rib_RF2_1, no gene assigned.
- 9 GTP C10H12N5O14P3 + 18 H2O + tl_term_b3287_9_rib_cplx2 -> 9 EF-G.GDP + 9 EF-Tu.GDP + 9 RF2_mono_inact + 9 RF3_mono.GDP_inact + 9 Rrf_mono_inact + 9 ala1_tRNA + 9 b3287 [aa] + b3287_mRNA_2 + 9 GDP C10H12N5O11P2 + 27 H+ + 27 Phosphate + 9 rib_70. tl_term_b3287_9_rib_RF2_2, no gene assigned.
- 18 RF1_mono + 18 RF3_mono.GDP + 18 Rrf_mono + rib_70_elo2_b3288_18_cplx <-> tl_term_b3288_18_rib_cplx. tl_term_b3288_18_rib1, no gene assigned.
- 18 GTP C10H12N5O14P3 + 36 H2O + tl_term_b3288_18_rib_cplx -> 18 EF-G.GDP + 18 EF-Tu.GDP + 18 RF1_mono_inact + 18 RF3_mono.GDP_inact + 18 Rrf_mono_inact + 18 b3288 [aa] + b3288_mRNA_2 + 18 GDP C10H12N5O11P2 + 54 H+ + 54 Phosphate + 18 rib_70 + 18 val2_tRNA. tl_term_b3288_18_rib2, no gene assigned.
- b3288_mRNA_2 -> b3288_mRNA_1 + b3288_min_slack + b3288_max_slack. b3288_CONV2, no gene assigned.
- RF1_mono + RF3_mono.GDP + Rrf_mono + rib_70_elo2_b3288_1_cplx <-> tl_term_b3288_1_rib_cplx. tl_term_b3288_1_rib1, no gene assigned.
- GTP C10H12N5O14P3 + 2 H2O + tl_term_b3288_1_rib_cplx -> EF-G.GDP + EF-Tu.GDP + RF1_mono_inact + RF3_mono.GDP_inact + Rrf_mono_inact + b3288 [aa] + b3288_mRNA_2 + GDP C10H12N5O11P2 + 3 H+ + 3 Phosphate + rib_70 + val2_tRNA. tl_term_b3288_1_rib2, no gene assigned.
- 9 RF1_mono + 9 RF3_mono.GDP + 9 Rrf_mono + rib_70_elo2_b3288_9_cplx <-> tl_term_b3288_9_rib_cplx. tl_term_b3288_9_rib1, no gene assigned.
- 9 GTP C10H12N5O14P3 + 18 H2O + tl_term_b3288_9_rib_cplx -> 9 EF-G.GDP + 9 EF-Tu.GDP + 9 RF1_mono_inact + 9 RF3_mono.GDP_inact + 9 Rrf_mono_inact + 9 b3288 [aa] + b3288_mRNA_2 + 9 GDP C10H12N5O11P2 + 27 H+ + 27 Phosphate + 9 rib_70 + 9 val2_tRNA. tl_term_b3288_9_rib2, no gene assigned.
- 12 RF1_mono + 12 RF3_mono.GDP + 12 Rrf_mono + rib_70_elo2_b3289_12_cplx <-> tl_term_b3289_12_rib_cplx. tl_term_b3289_12_rib1, no gene assigned.
- 12 GTP C10H12N5O14P3 + 24 H2O + tl_term_b3289_12_rib_cplx -> 12 EF-G.GDP + 12 EF-Tu.GDP + 12 RF1_mono_inact + 12 RF3_mono.GDP_inact + 12 Rrf_mono_inact + 12 b3289 [aa] + b3289_mRNA_2 + 12 GDP C10H12N5O11P2 + 36 H+ + 12 lys1_tRNA + 36 Phosphate + 12 rib_70. tl_term_b3289_12_rib2, no gene assigned.
- b3289_mRNA_2 -> b3289_mRNA_1 + b3289_min_slack + b3289_max_slack. b3289_CONV2, no gene assigned.
- RF1_mono + RF3_mono.GDP + Rrf_mono + rib_70_elo2_b3289_1_cplx <-> tl_term_b3289_1_rib_cplx. tl_term_b3289_1_rib1, no gene assigned.
- GTP C10H12N5O14P3 + 2 H2O + tl_term_b3289_1_rib_cplx -> EF-G.GDP + EF-Tu.GDP + RF1_mono_inact + RF3_mono.GDP_inact + Rrf_mono_inact + b3289 [aa] + b3289_mRNA_2 + GDP C10H12N5O11P2 + 3 H+ + lys1_tRNA + 3 Phosphate + rib_70. tl_term_b3289_1_rib2, no gene assigned.
- 25 RF1_mono + 25 RF3_mono.GDP + 25 Rrf_mono + rib_70_elo2_b3289_25_cplx <-> tl_term_b3289_25_rib_cplx. tl_term_b3289_25_rib1, no gene assigned.
- 25 GTP C10H12N5O14P3 + 50 H2O + tl_term_b3289_25_rib_cplx -> 25 EF-G.GDP + 25 EF-Tu.GDP + 25 RF1_mono_inact + 25 RF3_mono.GDP_inact + 25 Rrf_mono_inact + 25 b3289 [aa] + b3289_mRNA_2 + 25 GDP C10H12N5O11P2 + 75 H+ + 25 lys1_tRNA + 75 Phosphate + 25 rib_70. tl_term_b3289_25_rib2, no gene assigned.
- 13 RF1_mono + 13 RF3_mono.GDP + 13 Rrf_mono + rib_70_elo2_b3290_13_cplx <-> tl_term_b3290_13_rib_cplx. tl_term_b3290_13_rib1, no gene assigned.
- 13 GTP C10H12N5O14P3 + 26 H2O + tl_term_b3290_13_rib_cplx -> 13 EF-G.GDP + 13 EF-Tu.GDP + 13 RF1_mono_inact + 13 RF3_mono.GDP_inact + 13 Rrf_mono_inact + 13 b3290 [aa] + b3290_mRNA_2 + 13 GDP C10H12N5O11P2 + 39 H+ + 13 leu2_tRNA + 39 Phosphate + 13 rib_70. tl_term_b3290_13_rib2, no gene assigned.
- b3290_mRNA_2 -> b3290_mRNA_1 + b3290_min_slack + b3290_max_slack. b3290_CONV2, no gene assigned.
- 13 RF2_mono + 13 RF3_mono.GDP + 13 Rrf_mono + rib_70_elo2_b3290_13_cplx <-> tl_term_b3290_13_rib_cplx2. tl_term_b3290_13_rib_RF2_1, no gene assigned.
- 13 GTP C10H12N5O14P3 + 26 H2O + tl_term_b3290_13_rib_cplx2 -> 13 EF-G.GDP + 13 EF-Tu.GDP + 13 RF2_mono_inact + 13 RF3_mono.GDP_inact + 13 Rrf_mono_inact + 13 b3290 [aa] + b3290_mRNA_2 + 13 GDP C10H12N5O11P2 + 39 H+ + 13 leu2_tRNA + 39 Phosphate + 13 rib_70. tl_term_b3290_13_rib_RF2_2, no gene assigned.
- RF1_mono + RF3_mono.GDP + Rrf_mono + rib_70_elo2_b3290_1_cplx <-> tl_term_b3290_1_rib_cplx. tl_term_b3290_1_rib1, no gene assigned.
- GTP C10H12N5O14P3 + 2 H2O + tl_term_b3290_1_rib_cplx -> EF-G.GDP + EF-Tu.GDP + RF1_mono_inact + RF3_mono.GDP_inact + Rrf_mono_inact + b3290 [aa] + b3290_mRNA_2 + GDP C10H12N5O11P2 + 3 H+ + leu2_tRNA + 3 Phosphate + rib_70. tl_term_b3290_1_rib2, no gene assigned.
- RF2_mono + RF3_mono.GDP + Rrf_mono + rib_70_elo2_b3290_1_cplx <-> tl_term_b3290_1_rib_cplx2. tl_term_b3290_1_rib_RF2_1, no gene assigned.
- GTP C10H12N5O14P3 + 2 H2O + tl_term_b3290_1_rib_cplx2 -> EF-G.GDP + EF-Tu.GDP + RF2_mono_inact + RF3_mono.GDP_inact + Rrf_mono_inact + b3290 [aa] + b3290_mRNA_2 + GDP C10H12N5O11P2 + 3 H+ + leu2_tRNA + 3 Phosphate + rib_70. tl_term_b3290_1_rib_RF2_2, no gene assigned.
- 26 RF1_mono + 26 RF3_mono.GDP + 26 Rrf_mono + rib_70_elo2_b3290_26_cplx <-> tl_term_b3290_26_rib_cplx. tl_term_b3290_26_rib1, no gene assigned.
- 26 GTP C10H12N5O14P3 + 52 H2O + tl_term_b3290_26_rib_cplx -> 26 EF-G.GDP + 26 EF-Tu.GDP + 26 RF1_mono_inact + 26 RF3_mono.GDP_inact + 26 Rrf_mono_inact + 26 b3290 [aa] + b3290_mRNA_2 + 26 GDP C10H12N5O11P2 + 78 H+ + 26 leu2_tRNA + 78 Phosphate + 26 rib_70. tl_term_b3290_26_rib2, no gene assigned.
- 26 RF2_mono + 26 RF3_mono.GDP + 26 Rrf_mono + rib_70_elo2_b3290_26_cplx <-> tl_term_b3290_26_rib_cplx2. tl_term_b3290_26_rib_RF2_1, no gene assigned.
- 26 GTP C10H12N5O14P3 + 52 H2O + tl_term_b3290_26_rib_cplx2 -> 26 EF-G.GDP + 26 EF-Tu.GDP + 26 RF2_mono_inact + 26 RF3_mono.GDP_inact + 26 Rrf_mono_inact + 26 b3290 [aa] + b3290_mRNA_2 + 26 GDP C10H12N5O11P2 + 78 H+ + 26 leu2_tRNA + 78 Phosphate + 26 rib_70. tl_term_b3290_26_rib_RF2_2, no gene assigned.
- RF1_mono + RF3_mono.GDP + Rrf_mono + rib_70_elo2_b3294_1_cplx <-> tl_term_b3294_1_rib_cplx. tl_term_b3294_1_rib1, no gene assigned.
- GTP C10H12N5O14P3 + 2 H2O + tl_term_b3294_1_rib_cplx -> EF-G.GDP + EF-Tu.GDP + RF1_mono_inact + RF3_mono.GDP_inact + Rrf_mono_inact + b3294 [aa] + b3294_mRNA_2 + GDP C10H12N5O11P2 + glu1_tRNA + 3 H+ + 3 Phosphate + rib_70. tl_term_b3294_1_rib2, no gene assigned.
- b3294_mRNA_2 -> b3294_mRNA_1 + b3294_min_slack + b3294_max_slack. b3294_CONV2, no gene assigned.
- RF2_mono + RF3_mono.GDP + Rrf_mono + rib_70_elo2_b3294_1_cplx <-> tl_term_b3294_1_rib_cplx2. tl_term_b3294_1_rib_RF2_1, no gene assigned.
- GTP C10H12N5O14P3 + 2 H2O + tl_term_b3294_1_rib_cplx2 -> EF-G.GDP + EF-Tu.GDP + RF2_mono_inact + RF3_mono.GDP_inact + Rrf_mono_inact + b3294 [aa] + b3294_mRNA_2 + GDP C10H12N5O11P2 + glu1_tRNA + 3 H+ + 3 Phosphate + rib_70. tl_term_b3294_1_rib_RF2_2, no gene assigned.
- 3 RF1_mono + 3 RF3_mono.GDP + 3 Rrf_mono + rib_70_elo2_b3294_3_cplx <-> tl_term_b3294_3_rib_cplx. tl_term_b3294_3_rib1, no gene assigned.